Pathway: Mannose type O-glycan biosynthesis - Corynebacterium glutamicum ATCC 13032 (Kyowa Hakko)
KEGG pathway cgl00515
Organism: Corynebacterium glutamicum ATCC 13032 (Kyowa Hakko) (Prokaryotes > Bacteria > Actinomycetota > Corynebacterium)
Genes are placed on KEGG's reference pathway by orthology. The organism may not use every step.
Class: Metabolism > Glycan biosynthesis and metabolism

## Reactions
  Dolichyl phosphate D-mannose + [Protein]-L-serine => (Man)1 (Ser/Thr)1. Dolichyl phosphate D-mannose + [Protein]-L-serine <=> Dolichyl phosphate + G13027 (R07620, EC 2.4.1.109). Catalysed by dolichyl-phosphate-mannose-protein mannosyltransferase: Cgl0890.
